output (mishakula-group/BioEMMA_article): PWY-8427
Organism: an organism or community that the file does not name
44 reactions and 7 genes.

- (R)-3-Hydroxybutanoyl-[acyl-carrier protein] => H2O + But-2-enoyl-[acyl-carrier protein] in the cytosol. (3R)-3-Hydroxybutanoyl-[acyl-carrier-protein] hydro-lyase (EC 4.2.1.59), encoded by BJKHBEAE_00449 or BJKHBEAE_01671.
- (R)-3-Hydroxyacyl-[acyl-carrier protein] <=> H2O + But-2-enoyl-[acyl-carrier protein] in the cytosol. 3-hydroxyacyl-[acyl-carrier-protein] dehydratase (n-C4:0) (EC 4.2.1.59), encoded by BJKHBEAE_00449 or BJKHBEAE_01671.
- D-3-Hydroxyhexanoyl-[acp] <=> H2O + (2E)-Hexenoyl-[acp] in the cytosol. (3R)-3-Hydroxybutanoyl-[acyl-carrier-protein] hydro-lyase (EC 4.2.1.59), encoded by BJKHBEAE_00184 or BJKHBEAE_00287 or BJKHBEAE_00449 or BJKHBEAE_00933 or BJKHBEAE_01531 or BJKHBEAE_01671.
- R-3-hydroxypalmitoyl-acyl-carrierprotein- <=> H2O + (2E)-Hexadecenoyl-[acp] in the cytosol. (3R)-3-Hydroxypalmitoyl-[acyl-carrier-protein] hydro-lyase (EC 4.2.1.59), encoded by BJKHBEAE_00184 or BJKHBEAE_00287 or BJKHBEAE_00449 or BJKHBEAE_00933 or BJKHBEAE_01531 or BJKHBEAE_01671.
- (R)-3-Hydroxyoctanoyl-[acyl-carrier protein] => H2O + (2E)-Octenoyl-[acp] in the cytosol. (3R)-3-Hydroxybutanoyl-[acyl-carrier-protein] hydro-lyase (EC 4.2.1.59), encoded by BJKHBEAE_00184 or BJKHBEAE_00287 or BJKHBEAE_00449 or BJKHBEAE_00933 or BJKHBEAE_01531 or BJKHBEAE_01671.
- HMA <=> H2O + (2E)-Tetradecenoyl-[acp] in the cytosol. (3R)-3-Hydroxypalmitoyl-[acyl-carrier-protein] hydro-lyase (EC 4.2.1.59), encoded by BJKHBEAE_00184 or BJKHBEAE_00287 or BJKHBEAE_00449 or BJKHBEAE_00933 or BJKHBEAE_01531 or BJKHBEAE_01671.
- NADP + R-3-hydroxypalmitoyl-acyl-carrierprotein- <=> H+ + NADPH + 3-oxohexadecanoyl-acp in the cytosol. (3R)-3-Hydroxypalmitoyl-[acyl-carrier-protein]:NADP+ oxidoreductase (EC 1.1.1.100), encoded by BJKHBEAE_00184 or BJKHBEAE_00287 or BJKHBEAE_00933 or BJKHBEAE_01366 or BJKHBEAE_01531.
- NADP + D-3-Hydroxyhexanoyl-[acp] <=> H+ + NADPH + 3-Oxohexanoyl-[acp] in the cytosol. (3R)-3-Hydroxyhexanoyl-[acyl-carrier-protein]:NADP+ oxidoreductase (EC 1.1.1.100), encoded by BJKHBEAE_00184 or BJKHBEAE_00287 or BJKHBEAE_00933 or BJKHBEAE_01366 or BJKHBEAE_01531.
- H+ + NADPH + 3-oxodecanoyl-acp => NADP + (R)-3-Hydroxydecanoyl-[acyl-carrier protein] in the cytosol. (3R)-3-Hydroxydecanoyl-[acyl-carrier-protein]:NADP+ oxidoreductase (EC 1.1.1.100), encoded by BJKHBEAE_00184 or BJKHBEAE_00287 or BJKHBEAE_00933 or BJKHBEAE_01366 or BJKHBEAE_01531.
- (R)-3-Hydroxydecanoyl-[acyl-carrier protein] <=> H2O + (2E)-Decenoyl-[acp] in the cytosol. (3R)-3-Hydroxybutanoyl-[acyl-carrier-protein] hydro-lyase (EC 4.2.1.59), encoded by BJKHBEAE_00184 or BJKHBEAE_00287 or BJKHBEAE_00449 or BJKHBEAE_00933 or BJKHBEAE_01531 or BJKHBEAE_01671.
- NADP + (R)-3-Hydroxybutanoyl-[acyl-carrier protein] <=> H+ + NADPH + Acetoacetyl-ACP in the cytosol. (3R)-3-Hydroxybutanoyl-[acyl-carrier protein]:NADP+ oxidoreductase (EC 1.1.1.100), encoded by BJKHBEAE_00184 or BJKHBEAE_00287 or BJKHBEAE_00933 or BJKHBEAE_01366 or BJKHBEAE_01531.
- NADP + D-3-Hydroxydodecanoyl-[acp] <=> H+ + NADPH + 3-oxododecanoyl-acp in the cytosol. (3R)-3-Hydroxydodecanoyl-[acyl-carrier-protein]:NADP+ oxidoreductase (EC 1.1.1.100), encoded by BJKHBEAE_00184 or BJKHBEAE_00287 or BJKHBEAE_00933 or BJKHBEAE_01366 or BJKHBEAE_01531.
- NADP + (R)-3-Hydroxyoctanoyl-[acyl-carrier protein] <=> H+ + NADPH + 3-oxooctanoyl-acp in the cytosol. (3R)-3-Hydroxyoctanoyl-[acyl-carrier-protein]:NADP+ oxidoreductase (EC 1.1.1.100), encoded by BJKHBEAE_00184 or BJKHBEAE_00287 or BJKHBEAE_00933 or BJKHBEAE_01366 or BJKHBEAE_01531.
- NADP + HMA <=> H+ + NADPH + 3-oxotetradecanoyl-acp in the cytosol. (3R)-3-Hydroxytetradecanoyl-[acyl-carrier-protein]:NADP+ oxidoreductase (EC 1.1.1.100), encoded by BJKHBEAE_00184 or BJKHBEAE_00287 or BJKHBEAE_00933 or BJKHBEAE_01366 or BJKHBEAE_01531.
- H+ + NADPH + 4-methyl-3-oxo-hexanoyl-ACP <=> NADP + 4-methyl-3-hydroxy-hexanoyl-ACP in the cytosol. 4-methyl-3-oxo-hexanoyl-ACP:NADP+ oxidoreductase (EC 1.1.1.100), encoded by BJKHBEAE_01366.
- H+ + NADPH + 6-methyl-3-oxo-octanoyl-ACP <=> NADP + 6-methyl-3-hydroxy-octanoyl-ACP in the cytosol. 6-methyl-3-oxo-octanoyl-ACP:NADP+ oxidoreductase (EC 1.1.1.100), encoded by BJKHBEAE_01366.
- H+ + NADPH + 8-methyl-3-oxo-decanoyl-ACP <=> NADP + 8-methyl-3-hydroxy-decanoyl-ACP in the cytosol. 8-methyl-3-oxo-decanoyl-ACP:NADP+ oxidoreductase (EC 1.1.1.100), encoded by BJKHBEAE_01366.
- H+ + NADPH + 10-methyl-3-oxo-dodecanoyl-ACP <=> NADP + 10-methyl-3-hydroxy-dodecanoyl-ACP in the cytosol. 10-methyl-3-oxo-dodecanoyl-ACP:NADP+ oxidoreductase (EC 1.1.1.100), encoded by BJKHBEAE_01366.
- H+ + NADPH + 12-methyl-3-oxo-tetra-decanoyl-ACP <=> NADP + 12-methyl-3-hydroxy-tetra-decanoyl-ACP in the cytosol. 12-methyl-3-oxo-tetra-decanoyl-ACP:NADP+ oxidoreductase (EC 1.1.1.100), encoded by BJKHBEAE_01366.
- H+ + NADPH + 14-methyl-3-oxo-hexa-decanoyl-ACP <=> NADP + 14-methyl-3-hydroxy-hexa-decanoyl-ACP in the cytosol. 14-methyl-3-oxo-hexa-decanoyl-ACP:NADP+ oxidoreductase (EC 1.1.1.100), encoded by BJKHBEAE_01366.
- H+ + NADPH + 5-methyl-3-oxo-hexanoyl-ACP <=> NADP + 5-methyl-3-hydroxy-hexanoyl-ACP in the cytosol. 5-methyl-3-oxo-hexanoyl-ACP:NADP+ oxidoreductase (EC 1.1.1.100), encoded by BJKHBEAE_01366.
- H+ + NADPH + 7-methyl-3-oxo-octanoyl-ACP <=> NADP + 7-methyl-3-hydroxy-octanoyl-ACP in the cytosol. 7-methyl-3-oxo-octanoyl-ACP:NADP+ oxidoreductase (EC 1.1.1.100), encoded by BJKHBEAE_01366.
- H+ + NADPH + 9-methyl-3-oxo-decanoyl-ACP <=> NADP + 9-methyl-3-hydroxy-decanoyl-ACP in the cytosol. 9-methyl-3-oxo-decanoyl-ACP:NADP+ oxidoreductase (EC 1.1.1.100), encoded by BJKHBEAE_01366.
- H+ + NADPH + 11-methyl-3-oxo-dodecanoyl-ACP <=> NADP + 11-methyl-3-hydroxy-dodecanoyl-ACP in the cytosol. 11-methyl-3-oxo-dodecanoyl-ACP:NADP+ oxidoreductase (EC 1.1.1.100), encoded by BJKHBEAE_01366.
- H+ + NADPH + 13-methyl-3-oxo-tetra-decanoyl-ACP <=> NADP + 13-methyl-3-hydroxy-tetra-decanoyl-ACP in the cytosol. 13-methyl-3-oxo-tetra-decanoyl-ACP:NADP+ oxidoreductase (EC 1.1.1.100), encoded by BJKHBEAE_01366.
- H+ + NADPH + 15-methyl-3-oxo-hexa-decanoyl-ACP <=> NADP + 15-methyl-3-hydroxy-hexa-decanoyl-ACP in the cytosol. 15-methyl-3-oxo-hexa-decanoyl-ACP:NADP+ oxidoreductase (EC 1.1.1.100), encoded by BJKHBEAE_01366.
- H+ + NADPH + 4-methyl-3-oxo-pentanoyl-ACP <=> NADP + 4-methyl-3-hydroxy-pentanoyl-ACP in the cytosol. 4-methyl-3-oxo-pentanoyl-ACP:NADP+ oxidoreductase (EC 1.1.1.100), encoded by BJKHBEAE_01366.
- H+ + NADPH + 6-methyl-3-oxo-heptanoyl-ACP <=> NADP + 6-methyl-3-hydroxy-heptanoyl-ACP in the cytosol. 6-methyl-3-oxo-heptanoyl-ACP:NADP+ oxidoreductase (EC 1.1.1.100), encoded by BJKHBEAE_01366.
- H+ + NADPH + 8-methyl-3-oxo-nonanoyl-ACP <=> NADP + 8-methyl-3-hydroxy-nonanoyl-ACP in the cytosol. 8-methyl-3-oxo-nonanoyl-ACP:NADP+ oxidoreductase (EC 1.1.1.100), encoded by BJKHBEAE_01366.
- H+ + NADPH + 10-methyl-3-oxo-undecanoyl-ACP <=> NADP + 10-methyl-3-hydroxy-undecanoyl-ACP in the cytosol. 10-methyl-3-oxo-undecanoyl-ACP:NADP+ oxidoreductase (EC 1.1.1.100), encoded by BJKHBEAE_01366.
- H+ + NADPH + 12-methyl-3-oxo-tridecanoyl-ACP <=> NADP + 12-methyl-3-hydroxy-tridecanoyl-ACP in the cytosol. 12-methyl-3-oxo-tridecanoyl-ACP:NADP+ oxidoreductase (EC 1.1.1.100), encoded by BJKHBEAE_01366.
- H+ + NADPH + 14-methyl-3-oxo-pentadecanoyl-ACP <=> NADP + 14-methyl-3-hydroxy-pentadecanoyl-ACP in the cytosol. 14-methyl-3-oxo-pentadecanoyl-ACP:NADP+ oxidoreductase (EC 1.1.1.100), encoded by BJKHBEAE_01366.
- H+ + NADPH + 3-Oxooctodecanoyl-ACP <=> NADP + 3-Hydroxyoctodecanoyl-ACP in the cytosol. 3-Hydroxyoctodecanoyl-ACP:NADP+ oxidoreductase (EC 1.1.1.100), encoded by BJKHBEAE_01366.
- R-3-hydroxypalmitoyl-acyl-carrierprotein- <=> H2O + 2-Hexadecenoyl-[acyl-carrier protein] in the cytosol. (3R)-3-Hydroxypalmitoyl-[acyl-carrier protein] hydro-lyase (EC 4.2.1.59), encoded by BJKHBEAE_00449 or BJKHBEAE_01671.
- H+ + NADPH + 3-oxo-cis-dodec-5-enoyl-[acyl-carrier protein] <=> NADP + (R)-3-hydroxy-cis-dodec-5-enoyl-[acyl-carrier protein] in the cytosol. 3-oxoacyl-[acyl-carrier-protein] reductase (n-C12:1) (EC 1.1.1.100), encoded by BJKHBEAE_01366.
- (R)-3-hydroxy-cis-dodec-5-enoyl-[acyl-carrier protein] => H2O + trans-3-cis-5-dodecenoyl-[acyl-carrier protein] in the cytosol. 3-hydroxyacyl-[acyl-carrier-protein] dehydratase (n-C12:1) (EC 4.2.1.59), encoded by BJKHBEAE_00449 or BJKHBEAE_01671.
- H+ + NADPH + 3-oxo-cis-myristol-7-eoyl-[acyl-carrier protein] <=> NADP + (R)-3-hydroxy-cis-myristol-7-eoyl-[acyl-carrier protein] in the cytosol. 3-oxoacyl-[acyl-carrier-protein] reductase (n-C14:1) (EC 1.1.1.100), encoded by BJKHBEAE_01366.
- (R)-3-hydroxy-cis-myristol-7-eoyl-[acyl-carrier protein] => H2O + trans-3-cis-7-myristoleoyl-[acyl-carrier protein] in the cytosol. 3-hydroxyacyl-[acyl-carrier-protein] dehydratase (n-C14:1) (EC 4.2.1.59), encoded by BJKHBEAE_00449 or BJKHBEAE_01671.
- H+ + NADPH + 3-oxo-cis-palm-9-eoyl-[acyl-carrier protein] <=> NADP + (R)-3-hydroxy-cis-palm-9-eoyl-[acyl-carrier protein] in the cytosol. 3-oxoacyl-[acyl-carrier-protein] reductase (n-C16:1) (EC 1.1.1.100), encoded by BJKHBEAE_01366.
- (R)-3-hydroxy-cis-palm-9-eoyl-[acyl-carrier protein] => H2O + trans-3-cis-9-palmitoleoyl-[acyl-carrier protein] in the cytosol. 3-hydroxyacyl-[acyl-carrier-protein] dehydratase (n-C16:1) (EC 4.2.1.59), encoded by BJKHBEAE_00449 or BJKHBEAE_01671.
- H+ + NADPH + 3-Oxooctadecanoyl-[acyl-carrier protein] <=> NADP + R-3-Hydroxyoctadecanoyl-acyl-carrierprotein- in the cytosol. 3-oxoacyl-[acyl-carrier-protein] reductase (n-C18:0) (EC 1.1.1.100), encoded by BJKHBEAE_01366.
- R-3-Hydroxyoctadecanoyl-acyl-carrierprotein- => H2O + trans-octadec-2-enoyl-[acyl-carrier protein] in the cytosol. 3-hydroxyacyl-[acyl-carrier-protein] dehydratase (n-C18:0) (EC 4.2.1.59), encoded by BJKHBEAE_00449 or BJKHBEAE_01671.
- H+ + NADPH + 3-oxo-cis-vacc-11-enoyl-[acyl-carrier protein] <=> NADP + (R)-3-hydroxy-cis-vacc-11-enoyl-[acyl-carrier protein] in the cytosol. 3-oxoacyl-[acyl-carrier-protein] reductase (n-C18:1) (EC 1.1.1.100), encoded by BJKHBEAE_01366.
- (R)-3-hydroxy-cis-vacc-11-enoyl-[acyl-carrier protein] => H2O + trans-3-cis-11-vacceoyl-[acyl-carrier protein] in the cytosol. 3-hydroxyacyl-[acyl-carrier-protein] dehydratase (n-C18:1) (EC 4.2.1.59), encoded by BJKHBEAE_00449 or BJKHBEAE_01671.

Genes: BJKHBEAE_00449, BJKHBEAE_01671, BJKHBEAE_00184, BJKHBEAE_00287, BJKHBEAE_00933, BJKHBEAE_01531, BJKHBEAE_01366